One subsystem of 34062.31 (emmamglass/PATHGENN), a genome-scale metabolic model of Faucicola osloensis: 14 reactions and 23 genes.
The model file names no subsystems; reactions are grouped by the subsystem or pathway that their identifiers have in BiGG, VMH, KEGG or MetaCyc, so a group may be only a fragment of its pathway.
Gene identifiers with a prefix, such as mos:AXE82_06440, appear to be sequence matches in KEGG and can belong to other species.

- (5Z)-7-carboxy-3-oxohept-5-enoyl-CoA + CoA ⇌ Acetyl-CoA + 5-Carboxy-2-pentenoyl-CoA in the cytosol. 3-oxo-5,6-dehydrosuberyl-CoA thiolase (EC 2.3.1.16), encoded by mos:AXE82_06440.
- Acetyl-CoA + Succinyl-CoA ⇌ 3-Oxoadipyl-CoA + CoA in the cytosol. Succinyl-CoA:acetyl-CoA C-acyltransferase (EC 2.3.1.-, 2.3.1.16, 2.3.1.174), encoded by mos:AXE82_04475.
- NAD + (3S)-3-Hydroxyadipyl-CoA ⇌ 3-Oxoadipyl-CoA + NADH + H+ in the cytosol. 3-Hydroxyadipyl-Coa Dehydrogenase (EC 1.1.1.157, 1.1.1.35), encoded by mos:AXE82_04480 or mos:AXE82_09430 or mos:AXE82_04700.
- (3S)-3-Hydroxyadipyl-CoA ⇌ H2O + 5-Carboxy-2-pentenoyl-CoA in the cytosol. 2,3-Dehydroadipyl-Coa Hydratase (EC 4.2.1.17), encoded by mos:AXE82_04820 or mos:AXE82_04480 or dex:HWD60_13890 or mcht:MCHIJ_42380 or pspg:AK823_06965.
- 2-Oxepin-2(3H)-ylideneacetyl-CoA → 2-(1,2-Epoxy-1,2-dihydrophenyl)acetyl-CoA in the cytosol. 2-(1,2-Epoxy-1,2-Dihydrophenyl)Acetyl-Coa Isomerase (EC 5.3.3.18), encoded by mos:AXE82_06440.
- Phenylpyruvate + L-Glutamate ⇌ L-Phenylalanine + 2-Oxoglutarate in the cytosol. Phenylalanine Transaminase (EC 2.6.1.1, 2.6.1.5, 2.6.1.57), encoded by mos:AXE82_03650 or mos:AXE82_01275 or mos:AXE82_01510 or pmut:DPM13_18890.
- 2-Phenylacetamide + H2O + H+ ⇌ PACT + NH3 in the cytosol. 2-phenylacetamide amidohydrolase (EC 3.5.1.4), encoded by lagg:B0E33_10030 or vei:Veis_0353.
- ATP + CoA + PACT → PPi + AMP + 2 H+ + Phenylacetyl-CoA in the cytosol. Phenylacetate-Coa Ligase (EC 6.2.1.30), encoded by dwd:DSCW_47150 or dov:DSCO28_35770.
- Phenylacetyl-CoA + H2O → 2-phenylacetate + CoA + H+ in the cytosol. R09840 (EC 3.1.2.-), encoded by fri:FraEuI1c_2637.
- NADPH + O2 + H+ + Phenylacetyl-CoA → H2O + NADP + 2-(1,2-Epoxy-1,2-dihydrophenyl)acetyl-CoA in the cytosol. Phenylacetyl-Coa:Oxygen Oxidoreductase (1,2-Epoxidizing) (EC 1.14.13.149), encoded by psi:S70_09355 or cuh:BJN34_18835.
- Caffeoyl-CoA + S-Adenosyl-L-methionine ⇌ Feruloyl-CoA + S-Adenosyl-homocysteine + H+ in the cytosol. Caffeoyl-CoA O-methyltransferase (EC 2.1.1.104), encoded by cfi:Celf_0311.
- (E)-Cinnamate + NADH + H+ ⇌ Phenylpropanoate + NAD in the cytosol. Phenylpropanoate:NAD+ delta2-oxidoreductase (EC 1.3.1.31), encoded by amo:Anamo_0184.
- NADH + O2 + H+ + Phenylpropanoate → cis-3-(3-carboxyethyl)-3,5-cyclohexadiene-1,2-diol + NAD in the cytosol. 3-phenylpropanoate,NADH:oxygen oxidoreductase (2,3-hydroxylating) (EC 1.14.12.19), encoded by rub:GBA63_09830.
- NADH + O2 + H+ + (E)-Cinnamate → cis-3-(3-Carboxyethenyl)-3,5-cyclohexadiene-1,2-diol + NAD in the cytosol. trans-Cinnamate,NADH:oxygen oxidoreductase (2,3-hydroxylating) (EC 1.14.12.19), encoded by rub:GBA63_09830.

Genes: mos:AXE82_06440, mos:AXE82_03650, mos:AXE82_01275, mos:AXE82_01510, pmut:DPM13_18890, fri:FraEuI1c_2637, psi:S70_09355, cuh:BJN34_18835, mos:AXE82_04820, mos:AXE82_04480, dex:HWD60_13890, mcht:MCHIJ_42380, pspg:AK823_06965, lagg:B0E33_10030, vei:Veis_0353, mos:AXE82_09430, mos:AXE82_04700, dwd:DSCW_47150, dov:DSCO28_35770, mos:AXE82_04475, cfi:Celf_0311, amo:Anamo_0184, rub:GBA63_09830

Subsystem: Phenylalanine metabolism